Reactions with no subsystem in Bacillus anthracis str. Ames (part 20 of 22)
Subsystem of Bacillus anthracis str. Ames SEED model (ModelSEED/ProjectNotebooks), a genome-scale metabolic model of Bacillus anthracis str. Ames. It holds 712 reactions and 584 genes.

(continued) peg.114 and peg.115 and peg.116 and peg.117 and peg.118 and peg.119 and peg.120 and peg.121 and peg.122 and peg.123 and peg.124 and peg.125 and peg.130 and peg.131 and peg.132 and peg.134 and peg.138 and peg.139 and peg.295 and peg.296 and peg.297 and peg.3120 and peg.33 and peg.3617 and peg.3628 and peg.3636 and peg.3648 and peg.3652 and peg.3666 and peg.3674 and peg.3702 and peg.3730 and peg.4143 and peg.4185 and peg.4198 and peg.4263 and peg.4277 and peg.4278 and peg.4316 and peg.4318 and peg.4331 and peg.4433 and peg.4434 and peg.4435 and peg.4448 and peg.4449 and peg.4451 and peg.4534 and peg.4537 and peg.4613 and peg.5159 and peg.5191 and peg.5292 and peg.5295 and peg.5297 and peg.5311 and peg.59 and peg.73 and peg.83 and peg.85 and peg.94 and peg.95 and peg.96) or (peg.101 and peg.102 and peg.105 and peg.106 and peg.107 and peg.108 and peg.109 and peg.11 and peg.110 and peg.111 and peg.112 and peg.113 and peg.114 and peg.115 and peg.116 and peg.117 and peg.118 and peg.119 and peg.120 and peg.121 and peg.122 and peg.123 and peg.124 and peg.125 and peg.130 and peg.131 and peg.132 and peg.134 and peg.138 and peg.139 and peg.295 and peg.296 and peg.297 and peg.3120 and peg.33 and peg.3617 and peg.3628 and peg.3636 and peg.3648 and peg.3652 and peg.3666 and peg.3674 and peg.3702 and peg.3730 and peg.4143 and peg.4185 and peg.4198 and peg.4263 and peg.4277 and peg.4278 and peg.4316 and peg.4318 and peg.4331 and peg.4433 and peg.4434 and peg.4435 and peg.4448 and peg.4449 and peg.4451 and peg.4534 and peg.4613 and peg.4918 and peg.5159 and peg.5191 and peg.5292 and peg.5295 and peg.5297 and peg.5311 and peg.59 and peg.73 and peg.83 and peg.85 and peg.94 and peg.95 and peg.96) or (peg.101 and peg.102 and peg.105 and peg.106 and peg.107 and peg.108 and peg.109 and peg.11 and peg.110 and peg.111 and peg.112 and peg.113 and peg.114 and peg.115 and peg.116 and peg.117 and peg.118 and peg.119 and peg.120 and peg.121 and peg.122 and peg.123 and peg.124 and peg.125 and peg.130 and peg.131 and peg.132 and peg.134 and peg.138 and peg.139 and peg.295 and peg.296 and peg.297 and peg.3120 and peg.33 and peg.3617 and peg.3628 and peg.3636 and peg.3648 and peg.3652 and peg.3666 and peg.3674 and peg.3702 and peg.3730 and peg.4185 and peg.4198 and peg.4220 and peg.4263 and peg.4277 and peg.4278 and peg.4316 and peg.4318 and peg.4331 and peg.4433 and peg.4434 and peg.4435 and peg.4448 and peg.4449 and peg.4451 and peg.4534 and peg.4537 and peg.4613 and peg.5159 and peg.5191 and peg.5292 and peg.5295 and peg.5297 and peg.5311 and peg.59 and peg.73 and peg.83 and peg.85 and peg.94 and peg.95 and peg.96) or (peg.101 and peg.102 and peg.105 and peg.106 and peg.107 and peg.108 and peg.109 and peg.11 and peg.110 and peg.111 and peg.112 and peg.113 and peg.114 and peg.115 and peg.116 and peg.117 and peg.118 and peg.119 and peg.120 and peg.121 and peg.122 and peg.123 and peg.124 and peg.125 and peg.130 and peg.131 and peg.132 and peg.134 and peg.138 and peg.139 and peg.295 and peg.296 and peg.297 and peg.3120 and peg.33 and peg.3617 and peg.3628 and peg.3636 and peg.3648 and peg.3652 and peg.3666 and peg.3674 and peg.3702 and peg.3730 and peg.4185 and peg.4198 and peg.4220 and peg.4263 and peg.4277 and peg.4278 and peg.4316 and peg.4318 and peg.4331 and peg.4433 and peg.4434 and peg.4435 and peg.4448 and peg.4449 and peg.4451 and peg.4534 and peg.4613 and peg.4918 and peg.5159 and peg.5191 and peg.5292 and peg.5295 and peg.5297 and peg.5311 and peg.59 and peg.73 and peg.83 and peg.85 and peg.94 and peg.95 and peg.96) or (peg.101 and peg.102 and peg.105 and peg.106 and peg.107 and peg.108 and peg.109 and peg.11 and peg.110 and peg.111 and peg.112 and peg.113 and peg.114 and peg.115 and peg.116 and peg.117 and peg.118 and peg.119 and peg.120 and peg.121 and peg.122 and peg.123 and peg.124 and peg.125 and peg.130 and peg.131 and peg.132 and peg.134 and peg.138 and peg.139 and peg.295 and peg.296 and peg.297 and peg.3120 and peg.33 and peg.3617 and peg.3628 and peg.3636 and peg.3648 and peg.3652 and peg.3666 and peg.3674 and peg.3702 and peg.3730 and peg.4185 and peg.4198 and peg.4263 and peg.4277 and peg.4278 and peg.4316 and peg.4318 and peg.4331 and peg.4433 and peg.4434 and peg.4435 and peg.4448 and peg.4449 and peg.4451 and peg.4534 and peg.4537 and peg.4613 and peg.5159 and peg.5191 and peg.5292 and peg.5295 and peg.5297 and peg.5311 and peg.59 and peg.73 and peg.83 and peg.85 and peg.90 and peg.94 and peg.95 and peg.96) or (peg.101 and peg.102 and peg.105 and peg.106 and peg.107 and peg.108 and peg.109 and peg.11 and peg.110 and peg.111 and peg.112 and peg.113 and peg.114 and peg.115 and peg.116 and peg.117 and peg.118 and peg.119 and peg.120 and peg.121 and peg.122 and peg.123 and peg.124 and peg.125 and peg.130 and peg.131 and peg.132 and peg.134 and peg.138 and peg.139 and peg.295 and peg.296 and peg.297 and peg.3120 and peg.33 and peg.3617 and peg.3628 and peg.3636 and peg.3648 and peg.3652 and peg.3666 and peg.3674 and peg.3702 and peg.3730 and peg.4185 and peg.4198 and peg.4263 and peg.4277 and peg.4278 and peg.4316 and peg.4318 and peg.4331 and peg.4433 and peg.4434 and peg.4435 and peg.4448 and peg.4449 and peg.4451 and peg.4534 and peg.4613 and peg.4918 and peg.5159 and peg.5191 and peg.5292 and peg.5295 and peg.5297 and peg.5311 and peg.59 and peg.73 and peg.83 and peg.85 and peg.90 and peg.94 and peg.95 and peg.96) or (peg.101 and peg.102 and peg.105 and peg.106 and peg.107 and peg.108 and peg.109 and peg.11 and peg.110 and peg.111 and peg.112 and peg.113 and peg.114 and peg.115 and peg.116 and peg.117 and peg.118 and peg.119 and peg.120 and peg.121 and peg.122 and peg.123 and peg.124 and peg.125 and peg.130 and peg.131 and peg.132 and peg.134 and peg.138 and peg.139 and peg.295 and peg.296 and peg.297 and peg.3120 and peg.33 and peg.3617 and peg.3636 and peg.3648 and peg.3652 and peg.3666 and peg.3674 and peg.368 and peg.3702 and peg.3730 and peg.4143 and peg.4185 and peg.4198 and peg.4263 and peg.4277 and peg.4278 and peg.4316 and peg.4318 and peg.4331 and peg.4433 and peg.4434 and peg.4435 and peg.4448 and peg.4449 and peg.4451 and peg.4534 and peg.4537 and peg.4613 and peg.5159 and peg.5191 and peg.5292 and peg.5295 and peg.5297 and peg.5311 and peg.59 and peg.73 and peg.83 and peg.85 and peg.94 and peg.95 and peg.96) or (peg.101 and peg.102 and peg.105 and peg.106 and peg.107 and peg.108 and peg.109 and peg.11 and peg.110 and peg.111 and peg.112 and peg.113 and peg.114 and peg.115 and peg.116 and peg.117 and peg.118 and peg.119 and peg.120 and peg.121 and peg.122 and peg.123 and peg.124 and peg.125 and peg.130 and peg.131 and peg.132 and peg.134 and peg.138 and peg.139 and peg.295 and peg.296 and peg.297 and peg.3120 and peg.33 and peg.3617 and peg.3636 and peg.3648 and peg.3652 and peg.3666 and peg.3674 and peg.368 and peg.3702 and peg.3730 and peg.4143 and peg.4185 and peg.4198 and peg.4263 and peg.4277 and peg.4278 and peg.4316 and peg.4318 and peg.4331 and peg.4433 and peg.4434 and peg.4435 and peg.4448 and peg.4449 and peg.4451 and peg.4534 and peg.4613 and peg.4918 and peg.5159 and peg.5191 and peg.5292 and peg.5295 and peg.5297 and peg.5311 and peg.59 and peg.73 and peg.83 and peg.85 and peg.94 and peg.95 and peg.96) or (peg.101 and peg.102 and peg.105 and peg.106 and peg.107 and peg.108 and peg.109 and peg.11 and peg.110 and peg.111 and peg.112 and peg.113 and peg.114 and peg.115 and peg.116 and peg.117 and peg.118 and peg.119 and peg.120 and peg.121 and peg.122 and peg.123 and peg.124 and peg.125 and peg.130 and peg.131 and peg.132 and peg.134 and peg.138 and peg.139 and peg.295 and peg.296 and peg.297 and peg.3120 and peg.33 and peg.3617 and peg.3636 and peg.3648 and peg.3652 and peg.3666 and peg.3674 and peg.368 and peg.3702 and peg.3730 and peg.4185 and peg.4198 and peg.4220 and peg.4263 and peg.4277 and peg.4278 and peg.4316 and peg.4318 and peg.4331 and peg.4433 and peg.4434 and peg.4435 and peg.4448 and peg.4449 and peg.4451 and peg.4534 and peg.4537 and peg.4613 and peg.5159 and peg.5191 and peg.5292 and peg.5295 and peg.5297 and peg.5311 and peg.59 and peg.73 and peg.83 and peg.85 and peg.94 and peg.95 and peg.96) or (peg.101 and peg.102 and peg.105 and peg.106 and peg.107 and peg.108 and peg.109 and peg.11 and peg.110 and peg.111 and peg.112 and peg.113 and peg.114 and peg.115 and peg.116 and peg.117 and peg.118 and peg.119 and peg.120 and peg.121 and peg.122 and peg.123 and peg.124 and peg.125 and peg.130 and peg.131 and peg.132 and peg.134 and peg.138 and peg.139 and peg.295 and peg.296 and peg.297 and peg.3120 and peg.33 and peg.3617 and peg.3636 and peg.3648 and peg.3652 and peg.3666 and peg.3674 and peg.368 and peg.3702 and peg.3730 and peg.4185 and peg.4198 and peg.4220 and peg.4263 and peg.4277 and peg.4278 and peg.4316 and peg.4318 and peg.4331 and peg.4433 and peg.4434 and peg.4435 and peg.4448 and peg.4449 and peg.4451 and peg.4534 and peg.4613 and peg.4918 and peg.5159 and peg.5191 and peg.5292 and peg.5295 and peg.5297 and peg.5311 and peg.59 and peg.73 and peg.83 and peg.85 and peg.94 and peg.95 and peg.96) or (peg.101 and peg.102 and peg.105 and peg.106 and peg.107 and peg.108 and peg.109 and peg.11 and peg.110 and peg.111 and peg.112 and peg.113 and peg.114 and peg.115 and peg.116 and peg.117 and peg.118 and peg.119 and peg.120 and peg.121 and peg.122 and peg.123 and peg.124 and peg.125 and peg.130 and peg.131 and peg.132 and peg.134 and peg.138 and peg.139 and peg.295 and peg.296 and peg.297 and peg.3120 and peg.33 and peg.3617 and peg.3636 and peg.3648 and peg.3652 and peg.3666 and peg.3674 and peg.368 and peg.3702 and peg.3730 and peg.4185 and peg.4198 and peg.4263 and peg.4277 and peg.4278 and peg.4316 and peg.4318 and peg.4331 and peg.4433 and peg.4434 and peg.4435 and peg.4448 and peg.4449 and peg.4451 and peg.4534 and peg.4537 and peg.4613 and peg.5159 and peg.5191 and peg.5292 and peg.5295 and peg.5297 and peg.5311 and peg.59 and peg.73 and peg.83 and peg.85 and peg.90 and peg.94 and peg.95 and peg.96) or (peg.101 and peg.102 and peg.105 and peg.106 and peg.107 and peg.108 and peg.109 and peg.11 and peg.110 and peg.111 and peg.112 and peg.113 and peg.114 and peg.115 and peg.116 and peg.117 and peg.118 and peg.119 and peg.120 and peg.121 and peg.122 and peg.123 and peg.124 and peg.125 and peg.130 and peg.131 and peg.132 and peg.134 and peg.138 and peg.139 and peg.295 and peg.296 and peg.297 and peg.3120 and peg.33 and peg.3617 and peg.3636 and peg.3648 and peg.3652 and peg.3666 and peg.3674 and peg.368 and peg.3702 and peg.3730 and peg.4185 and peg.4198 and peg.4263 and peg.4277 and peg.4278 and peg.4316 and peg.4318 and peg.4331 and peg.4433 and peg.4434 and peg.4435 and peg.4448 and peg.4449 and peg.4451 and peg.4534 and peg.4613 and peg.4918 and peg.5159 and peg.5191 and peg.5292 and peg.5295 and peg.5297 and peg.5311 and peg.59 and peg.73 and peg.83 and peg.85 and peg.90 and peg.94 and peg.95 and peg.96)

214. aminopeptidase, EC 3.4.11.2
   H2O + Ala-His ⇌ L-Alanine + L-Histidine  (cytosol)
   Genes: (peg.128) or (peg.1467) or (peg.2300) or (peg.4078) or (peg.4769) or (peg.5184)

215. N-Acetylmuramoyl-Ala amidohydrolase, EC 3.5.1.28
   H2O + N-Acetylmuramoyl-Ala ⇌ L-Alanine + N-Acetyl-D-muramoate  (cytosol)
   Genes: (peg.3389) or (peg.5647) or (peg.813 and peg.814)

216. Sodium-alaninie symporter
   L-Alanine [extracellular] + Na+ [extracellular] ⇌ L-Alanine [cytosol] + Na+ [cytosol]
   Genes: (peg.2191) or (peg.2604) or (peg.4896) or (peg.4905 and peg.4906) or (peg.597)

217. aminopeptidase, EC 3.4.11.2
   H2O + Ala-Gln ⇌ L-Alanine + L-Glutamine  (cytosol)
   Genes: (peg.128) or (peg.1467) or (peg.2300) or (peg.4078) or (peg.4769) or (peg.5184)

218. aminopeptidase
   H2O + ala-L-glu-L ⇌ L-Glutamate + L-Alanine  (cytosol)
   Genes: (peg.128) or (peg.1467) or (peg.2300) or (peg.4078) or (peg.4769) or (peg.5184)

219. GLUt4i
   L-Glutamate [extracellular] + Na+ [extracellular] ⇌ L-Glutamate [cytosol] + Na+ [cytosol]
   Genes: (peg.1293) or (peg.1334) or (peg.1651)

220. aminopeptidase
   H2O + gly-glu-L ⇌ L-Glutamate + Glycine  (cytosol)
   Genes: (peg.128) or (peg.1467) or (peg.2300) or (peg.4078) or (peg.4769) or (peg.5184)

221. 4-Aminobutanoate:2-oxoglutarate aminotransferase, EC 2.6.1.19
   2-Oxoglutarate + GABA ⇌ L-Glutamate + 4-Oxobutanoate  (cytosol)
   Genes: peg.300

222. GLUt2
   L-Glutamate [extracellular] + H+ [extracellular] ⇌ L-Glutamate [cytosol] + H+ [cytosol]
   Genes: (peg.1293) or (peg.1334) or (peg.1651)

223. 4-Hydroxy-L-glutamate:2-oxoglutarate aminotransferase, EC 2.6.1.23
   2-Oxoglutarate + 4-Hydroxy-L-glutamate ⇌ L-Glutamate + 4-Hydroxy-2-oxoglutarate  (cytosol)
   Genes: (peg.1446) or (peg.2515) or (peg.2820) or (peg.3561) or (peg.4747)

224. 10-Formyltetrahydrofolate:L-glutamate ligase (ADP-forming), EC 6.3.2.12
   ATP + L-Glutamate + 10-Formyltetrahydrofolate → ADP + Phosphate + H+ + 10-Formyl-THF-L-glutamate  (cytosol)
   Genes: peg.4330

225. Gly-Phe aminopeptidase, EC 3.4.11.2
   H2O + Gly-Phe ⇌ Glycine + L-Phenylalanine  (cytosol)
   Genes: (peg.128) or (peg.1467) or (peg.2300) or (peg.4078) or (peg.4769) or (peg.5184)

226. aminopeptidase, EC 3.4.11.2
   H2O + gly-asp-L ⇌ Glycine + L-Aspartate  (cytosol)
   Genes: (peg.128) or (peg.1467) or (peg.2300) or (peg.4078) or (peg.4769) or (peg.5184)

227. Gly-Cys aminopeptidase, EC 3.4.11.2
   H2O + Gly-Cys ⇌ Glycine + L-Cysteine  (cytosol)
   Genes: (peg.128) or (peg.1467) or (peg.2300) or (peg.4078) or (peg.4769) or (peg.5184)

228. aminopeptidase, EC 3.4.11.2
   H2O + gly-asn-L ⇌ Glycine + L-Asparagine  (cytosol)
   Genes: (peg.128) or (peg.1467) or (peg.2300) or (peg.4078) or (peg.4769) or (peg.5184)

229. Gly-Try aminopeptidase, EC 3.4.11.2
   H2O + Gly-Tyr ⇌ Glycine + L-Tyrosine  (cytosol)
   Genes: (peg.128) or (peg.1467) or (peg.2300) or (peg.4078) or (peg.4769) or (peg.5184)

230. aldehyde dehydrogenase (aminoacetaldehyde, NAD)
   H2O + NAD + Aminoacetaldehyde ⇌ NADH + Glycine + 2 H+  (cytosol)
   Genes: (peg.1192) or (peg.3307)

231. Gly-Leu aminopeptidase, EC 3.4.11.2
   H2O + Gly-Leu ⇌ Glycine + L-Leucine  (cytosol)
   Genes: (peg.128) or (peg.1467) or (peg.2300) or (peg.4078) or (peg.4769) or (peg.5184)

232. aminopeptidase, EC 3.4.11.2
   H2O + Gly-Met ⇌ Glycine + L-Methionine  (cytosol)
   Genes: (peg.128) or (peg.1467) or (peg.2300) or (peg.4078) or (peg.4769) or (peg.5184)

233. aminopeptidase, EC 3.4.13.18
   H2O + L-alanylglycine ⇌ Glycine + L-Alanine  (cytosol)
   Genes: (peg.128) or (peg.1467) or (peg.2300) or (peg.4078) or (peg.4769) or (peg.5184)

234. membrane alanyl aminopeptidase, EC 3.4.11.2
   H2O + Cys-Gly ⇌ Glycine + L-Cysteine  (cytosol)
   Genes: (peg.128) or (peg.1467) or (peg.2300) or (peg.4078) or (peg.4769) or (peg.5184)

235. aminopeptidase, EC 3.4.13.18
   H2O + Gly-Gln ⇌ Glycine + L-Glutamine  (cytosol)
   Genes: (peg.128) or (peg.1467) or (peg.2300) or (peg.4078) or (peg.4769) or (peg.5184)

236. Aminoacetic acid:oxygen oxidoreductase (deaminating), EC 1.4.3.3
   H2O + O2 + Glycine → NH3 + H2O2 + Glyoxalate  (cytosol)
   Genes: peg.683

237. Na+ Glutamine symporter
   L-Glutamine [extracellular] + Na+ [extracellular] ⇌ L-Glutamine [cytosol] + Na+ [cytosol]
   Genes: peg.5551

238. Carbon-dioxide:L-glutamine amido-ligase (ADP-forming,, EC 6.3.5.5
   H2O + 2 ATP + L-Glutamine + H2CO3 → 2 ADP + Phosphate + L-Glutamate + H+ + Carbamoylphosphate  (cytosol)
   Genes: peg.3694 and peg.3695

239. Carbamoyl-phosphate:L-aspartate carbamoyltransferase, EC 2.1.3.2
   L-Aspartate + Carbamoylphosphate → Phosphate + 2 H+ + N-Carbamoyl-L-aspartate  (cytosol)
   Genes: peg.3697

240. (S)-Dihydroorotate amidohydrolase, EC 3.5.2.3
   H2O + S-Dihydroorotate ⇌ H+ + N-Carbamoyl-L-aspartate  (cytosol)
   Genes: peg.3696

241. thiazole phosphate synthesis
   ATP + L-Tyrosine + L-Cysteine + 1-deoxy-D-xylulose5-phosphate → H2O + CO2 + PPi + AMP + L-Alanine + 4-Methyl-5--2-phosphoethyl-thiazole + 4-Hydroxy-benzylalcohol  (cytosol)
   Genes: peg.4825 and peg.684 and peg.685 and peg.686

242. UDP-N-acetylmuramate:L-alanine ligase (ADP-forming), EC 6.3.2.8
   ATP + L-Alanine + UDP-MurNAc → ADP + Phosphate + H+ + UDP-N-acetylmuramoyl-L-alanine  (cytosol)
   Genes: peg.4564

243. UDP-N-acetylmuramoyl-L-alanine:D-glutamate ligase(ADP-forming), EC 6.3.2.9
   ATP + D-Glutamate + UDP-N-acetylmuramoyl-L-alanine → ADP + Phosphate + H+ + UDP-N-acetylmuramoyl-L-alanyl-D-glutamate  (cytosol)
   Genes: peg.3719

244. (2-Aminoethyl)phosphonate:pyruvate aminotransferase, EC 2.6.1.37
   Pyruvate + Ciliatine ⇌ L-Alanine + Phosphonoacetaldehyde  (cytosol)
   Genes: peg.1232

245. aminopeptidase, EC 3.4.11.2
   H2O + Ala-Leu ⇌ L-Alanine + L-Leucine  (cytosol)
   Genes: (peg.128) or (peg.1467) or (peg.2300) or (peg.4078) or (peg.4769) or (peg.5184)

246. aminopeptidase, EC 3.4.11.2
   H2O + ala-L-asp-L ⇌ L-Alanine + L-Aspartate  (cytosol)
   Genes: (peg.128) or (peg.1467) or (peg.2300) or (peg.4078) or (peg.4769) or (peg.5184)

247. L-Aspartic acid:oxygen oxidoreductase (deaminating), EC 1.4.3.2
   H2O + O2 + L-Aspartate → NH3 + H2O2 + Oxaloacetate  (cytosol)
   Genes: peg.4305

248. Branched chain amino acid:H+ symporter (Leucine)
   H+ [extracellular] + L-Leucine [extracellular] ⇌ H+ [cytosol] + L-Leucine [cytosol]
   Genes: (peg.1343) or (peg.1891) or (peg.2891) or (peg.4423) or (peg.5462 and peg.5463) or (peg.645) or (peg.748)

249. 2-Phosphonoacetaldehyde phosphonohydrolase, EC 3.11.1.1
   H2O + Phosphonoacetaldehyde → Phosphate + Acetaldehyde  (cytosol)
   Genes: peg.1231

250. Acetoin dehydrogenase, EC 2.3.1.190
   NAD + CoA + ACTN ⇌ NADH + Acetyl-CoA + H+ + Acetaldehyde  (cytosol)
   Genes: peg.2550 and peg.2551 and peg.2552 and peg.2553

251. Acetoacetyl-CoA:acetate CoA-transferase, EC 2.8.3.8
   Acetate + Acetoacetyl-CoA ⇌ Acetyl-CoA + Acetoacetate  (cytosol)
   Genes: peg.2108 and peg.2109

252. (R)-3-Hydroxybutanoate:NAD+ oxidoreductase, EC 1.1.1.30
   NAD + (R)-3-Hydroxybutanoate ⇌ NADH + H+ + Acetoacetate  (cytosol)
   Genes: peg.3912

253. acetoacetate transport via proton symport
   H+ [extracellular] + Acetoacetate [extracellular] ⇌ H+ [cytosol] + Acetoacetate [cytosol]
   Genes: peg.3070

254. Acetoacetate:CoA ligase (AMP-forming), EC 6.2.1.16
   ATP + CoA + H+ + Acetoacetate → PPi + AMP + Acetoacetyl-CoA  (cytosol)
   Genes: peg.2349

255. L-methionine:oxidized-thioredoxin S-oxidoreductase, EC 1.8.4.13
   H2O + L-Methionine + trdox ⇌ L-Methionine S-oxide + trdrd  (cytosol)
   Genes: (peg.1693) or (peg.5261)

256. Ribonucleotide reductase: GTP, EC 1.17.4.2
   GTP + trdrd → H2O + dGTP + trdox  (cytosol)
   Genes: peg.3355

257. 2'-Deoxycytidine diphosphate:oxidized-thioredoxin 2'-oxidoreductase, EC 1.17.4.1
   CDP + trdrd → H2O + dCDP + trdox  (cytosol)
   Genes: peg.1255 and peg.1256 and peg.1258 and peg.5395

258. Ribonucleotide reductase: ATP, EC 1.17.4.2
   ATP + trdrd → H2O + dATP + trdox  (cytosol)
   Genes: peg.3355

259. Ribonucleotide reductase: CTP, EC 1.17.4.2
   CTP + trdrd → H2O + dCTP + trdox  (cytosol)
   Genes: peg.3355

260. Ribonucleotide reductase: GDP, EC 1.17.4.1
   GDP + trdrd → H2O + dGDP + trdox  (cytosol)
   Genes: peg.1255 and peg.1256 and peg.1258 and peg.5395

261. Ribonucleotide reductase: ADP, EC 1.17.4.1
   ADP + trdrd → H2O + dADP + trdox  (cytosol)
   Genes: peg.1255 and peg.1256 and peg.1258 and peg.5395

262. 2'-Deoxyuridine 5'-diphosphate:oxidized-thioredoxin, EC 1.17.4.1
   UDP + trdrd → H2O + dUDP + trdox  (cytosol)
   Genes: peg.1255 and peg.1256 and peg.1258 and peg.5395

263. Ribonucleotide reductase: UTP, EC 1.17.4.2
   UTP + trdrd → H2O + dUTP + trdox  (cytosol)
   Genes: peg.3355

264. hydrogen peroxide reductase (thioredoxin), EC 1.11.1.-
   H2O2 + trdrd → 2 H2O + trdox  (cytosol)
   Genes: (peg.1289) or (peg.1993) or (peg.359) or (peg.4392) or (peg.709)

265. 2-octaprenyl-6-hydroxyphenol methylase, EC 2.1.1.64
   S-Adenosyl-L-methionine + 2-Octaprenyl-6-hydroxyphenol ⇌ S-Adenosyl-homocysteine + H+ + 2-Octaprenyl-6-methoxyphenol  (cytosol)
   Genes: INITIAL GAP FILLING

266. 3-demethylubiquinone-9 3-o-methyltransferase, EC 2.1.1.64
   S-Adenosyl-L-methionine + 2-Octaprenyl-3-methyl-5-hydroxy-6-methoxy-1,4-benzoquinone ⇌ S-Adenosyl-homocysteine + Ubiquinone-8  (cytosol)
   Genes: GAP FILLING

267. 2-octaprenyl-6-methoxyphenol hydroxylase
   O2 + 2-Octaprenyl-6-methoxyphenol → H2O + 2-Octaprenyl-6-methoxy-1,4-benzoquinone  (cytosol)
   Genes: GAP FILLING

268. Phosphatidylglycerol synthase (n-C18:1), EC 2.7.8.5
   Glycerol-3-phosphate + CDP-1,2-dioctadec-11-enoylglycerol ⇌ CMP + Phosphatidylglycerophosphate dioctadec-11-enoyl  (cytosol)
   Genes: peg.3592

269. Lysophospholipase L2 (2-acylglycerophosphotidate, n-C12:0), EC 3.1.1.5
   H2O + 2-dodecanoyl-sn-glycerol 3-phosphate ⇌ H+ + Glycerol-3-phosphate + ddca  (cytosol)
   Genes: (peg.1705) or (peg.4631)

270. glycerol-3-phosphate acyltransferase (C16:1), EC 2.3.1.15
   Glycerol-3-phosphate + Hexadecenoyl-ACP → ACP + 1-hexadec-9-enoyl-sn-glycerol 3-phosphate  (cytosol)
   Genes: (peg.3088 and peg.3661) or (peg.3356 and peg.3661)

271. 1-hexadec-7-enoyl-sn-glycerol 3-phosphate O-acyltransferase (n-C16:1), EC 2.3.1.51
   Hexadecenoyl-ACP + 1-hexadec-9-enoyl-sn-glycerol 3-phosphate → ACP + 1,2-dihexadec-9-enoyl-sn-glycerol 3-phosphate  (cytosol)
   Genes: (peg.201) or (peg.2059)

272. diacylglycerol kinase (n-C16:1), EC 2.7.1.107
   ATP + 1,2-Diacyl-sn-glycerol dihexadec-9-enoyl ⇌ ADP + 1,2-dihexadec-9-enoyl-sn-glycerol 3-phosphate  (cytosol)
   Genes: peg.4177

273. CDP-diacylglycerol synthetase (n-C16:1), EC 2.7.7.41
   CTP + 1,2-dihexadec-9-enoyl-sn-glycerol 3-phosphate ⇌ PPi + CDP-1,2-dihexadec-9-enoylglycerol  (cytosol)
   Genes: peg.3631

274. Phosphatidylserine syntase (n-C16:1), EC 2.7.8.8
   L-Serine + CDP-1,2-dihexadec-9-enoylglycerol → CMP + H+ + phosphatidylserine dihexadec-9-enoyl  (cytosol)
   Genes: (peg.1319) or (peg.892)

275. Phosphatidylserine decarboxylase (n-C16:1), EC 4.1.1.65
   2 H+ + phosphatidylserine dihexadec-9-enoyl ⇌ CO2 + phosphatidylethanolamine dihexadec-9enoyl  (cytosol)
   Genes: peg.4215

276. Lysophospholipase L2 (2-acylglycerophosphotidate, n-C16:1), EC 3.1.1.5
   H2O + 2-hexadec-9-enoyl-sn-glycerol 3-phosphate ⇌ H+ + Glycerol-3-phosphate + hexadecenoate  (cytosol)
   Genes: (peg.1705) or (peg.4631)

277. Lysophospholipase L1 (2-acylglycerophosphotidate, n-C18:1) (periplasm), EC 3.1.1.5
   H2O + 1-octadec-11-enoyl-sn-glycerol 3-phosphate ⇌ H+ + Glycerol-3-phosphate + octadecenoate  (cytosol)
   Genes: (peg.1705) or (peg.4631)

278. glycerol-3-phosphate acyltransferase (C18:1), EC 2.3.1.15
   Glycerol-3-phosphate + Octadecenoyl-ACP → ACP + 1-octadec-11-enoyl-sn-glycerol 3-phosphate  (cytosol)
   Genes: (peg.3088 and peg.3661) or (peg.3356 and peg.3661)

279. 1-octadec-7-enoyl-sn-glycerol 3-phosphate O-acyltransferase (n-C18:1), EC 2.3.1.51
   Octadecenoyl-ACP + 1-octadec-11-enoyl-sn-glycerol 3-phosphate → ACP + 1,2-dioctadec-11-enoyl-sn-glycerol 3-phosphate  (cytosol)
   Genes: (peg.201) or (peg.2059)

280. CDP-diacylglycerol synthetase (n-C18:1), EC 2.7.7.41
   CTP + 1,2-dioctadec-11-enoyl-sn-glycerol 3-phosphate ⇌ PPi + CDP-1,2-dioctadec-11-enoylglycerol  (cytosol)
   Genes: peg.3631

281. Phosphatidylserine syntase (n-C18:1), EC 2.7.8.8
   L-Serine + CDP-1,2-dioctadec-11-enoylglycerol → CMP + H+ + phosphatidylserine dioctadec-11-enoyl  (cytosol)
   Genes: (peg.1319) or (peg.892)

282. Phosphatidylserine decarboxylase (n-C18:1), EC 4.1.1.65
   2 H+ + phosphatidylserine dioctadec-11-enoyl ⇌ CO2 + phosphatidylethanolamine dioctadec-11-enoyl  (cytosol)
   Genes: peg.4215

283. diacylglycerol kinase (n-C18:1), EC 2.7.1.107
   ATP + 1,2-Diacyl-sn-glycerol dioctadec-11-enoyl ⇌ ADP + 1,2-dioctadec-11-enoyl-sn-glycerol 3-phosphate  (cytosol)
   Genes: peg.4177

284. CTP:sn-glycerol-3-phosphate cytidylyltransferase, EC 2.7.7.39
   CTP + Glycerol-3-phosphate ⇌ PPi + CDPglycerol  (cytosol)
   Genes: GAP FILLING

285. stearoyl-lipoteichoic acid synthesis (n=24), linked, unsubstituted, EC 2.7.8.12
   24 CDPglycerol + Diglucosyl-1,2 distearoylglycerol ⇌ 24 CMP + Stearoyllipoteichoic acid (n=24), linked, unsubstituted  (cytosol)
   Genes: INITIAL GAP FILLING

286. stearoyl-lipoteichoic acid synthesis (n=24), unlinked, D-alanine substituted
   24 ATP + 24 D-Alanine + Stearoyllipoteichoic acid (n=24), linked, unsubstituted → 24 PPi + 24 AMP + Stearoyllipoteichoic acid (n=24), linked, D-alanine substituted  (cytosol)
   Genes: peg.1272

287. stearoyl-lipoteichoic acid synthesis (n=24), linked, glucose substituted, EC 2.4.1.52
   24 UDP-glucose + Stearoyllipoteichoic acid (n=24), linked, unsubstituted ⇌ 24 UDP + Stearoyllipoteichoic acid (n=24), linked, glucose substituted  (cytosol)
   Genes: peg.5245

288. stearoyl-lipoteichoic acid synthesis (n=24), linked, N-acetylglucosamine substituted, EC 2.7.8.-
   24 UDP-N-acetylglucosamine + Stearoyllipoteichoic acid (n=24), linked, unsubstituted ⇌ 24 UDP + Stearoyllipoteichoic acid (n=24), linked, N-acetyl-D-glucosamine  (cytosol)
   Genes: peg.5031

289. isoheptadecanoyl-lipoteichoic acid synthesis (n=24), linked, unsubstituted, EC 2.7.8.12
   24 CDPglycerol + Diglucosyl-1,2 diisoheptadecanoylglycerol ⇌ 24 CMP + Isoheptadecanoyllipoteichoic acid (n=24), linked, unsubstituted  (cytosol)
   Genes: INITIAL GAP FILLING

290. isoheptadecanoyl-lipoteichoic acid synthesis (n=24), linked, N-acetylglucosamine substituted, EC 2.7.8.-
   24 UDP-N-acetylglucosamine + Isoheptadecanoyllipoteichoic acid (n=24), linked, unsubstituted ⇌ 24 UDP + Isoheptadecanoyllipoteichoic acid (n=24), linked, N-acetyl-D-glucosamine  (cytosol)
   Genes: peg.5031

291. isoheptadecanoyl-lipoteichoic acid synthesis (n=24), unlinked, D-alanine substituted
   24 ATP + 24 D-Alanine + Isoheptadecanoyllipoteichoic acid (n=24), linked, unsubstituted → 24 PPi + 24 AMP + Isoheptadecanoyllipoteichoic acid (n=24), linked, D-alanine substituted  (cytosol)
   Genes: peg.1272

292. isoheptadecanoyl-lipoteichoic acid synthesis (n=24), linked, glucose substituted, EC 2.4.1.52
   24 UDP-glucose + Isoheptadecanoyllipoteichoic acid (n=24), linked, unsubstituted ⇌ 24 UDP + Isoheptadecanoyllipoteichoic acid (n=24), linked, glucose substituted  (cytosol)
   Genes: peg.5245

293. anteisoheptadecanoyl-lipoteichoic acid synthesis (n=24), linked, unsubstituted, EC 2.7.8.12
   24 CDPglycerol + Diglucosyl-1,2 dianteisoheptadecanoylglycerol ⇌ 24 CMP + Anteisoheptadecanoyllipoteichoic acid (n=24), linked, unsubstituted  (cytosol)
   Genes: INITIAL GAP FILLING

294. anteisoheptadecanoyl-lipoteichoic acid synthesis (n=24), unlinked, D-alanine substituted
   24 ATP + 24 D-Alanine + Anteisoheptadecanoyllipoteichoic acid (n=24), linked, unsubstituted → 24 PPi + 24 AMP + Anteisoheptadecanoyllipoteichoic acid (n=24), linked, D-alanine substituted  (cytosol)
   Genes: peg.1272

295. anteisoheptadecanoyl-lipoteichoic acid synthesis (n=24), linked, glucose substituted, EC 2.4.1.52
   24 UDP-glucose + Anteisoheptadecanoyllipoteichoic acid (n=24), linked, unsubstituted ⇌ 24 UDP + Anteisoheptadecanoyllipoteichoic acid (n=24), linked, glucose substituted  (cytosol)
   Genes: peg.5245

296. anteisoheptadecanoyl-lipoteichoic acid synthesis (n=24), linked, N-acetylglucosamine substituted, EC 2.7.8.-
   24 UDP-N-acetylglucosamine + Anteisoheptadecanoyllipoteichoic acid (n=24), linked, unsubstituted ⇌ 24 UDP + Anteisoheptadecanoyllipoteichoic acid (n=24), linked, N-acetyl-D-glucosamine  (cytosol)
   Genes: peg.5031

297. Lysophospholipase L1 (2-acylglycerophosphoglycerol, n-C18:1) (periplasm), EC 3.1.1.5
   H2O + 1-Acyl-sn-glycero-3-phosphoglycerol octadec-11-enoyl ⇌ H+ + Glycerophosphoglycerol + octadecenoate  (cytosol)
   Genes: (peg.1705) or (peg.4631)

298. Lysophospholipase L1 (2-acylglycerophosphoglycerol, n-C16:1) (periplasm), EC 3.1.1.5
   H2O + 1-Acyl-sn-glycero-3-phosphoglycerol hexadec-9-enoyl ⇌ H+ + Glycerophosphoglycerol + hexadecenoate  (cytosol)
   Genes: (peg.1705) or (peg.4631)

299. Lysophospholipase L2 (2-acylglycerophosphoglycerol, n-C12:0), EC 3.1.1.5
   H2O + 2-Acyl-sn-glycero-3-phosphoglycerol dodecanoyl ⇌ H+ + ddca + Glycerophosphoglycerol  (cytosol)
   Genes: (peg.1705) or (peg.4631)

300. Lysophospholipase L2 (2-acylglycerophosphoethanolamine, n-C12:0), EC 3.1.1.5
   H2O + 2-Acyl-sn-glycero-3-phosphoethanolamine dodecanoyl ⇌ H+ + Glycerophosphoethanolamine + ddca  (cytosol)
   Genes: (peg.1705) or (peg.4631)

301. Lysophospholipase L2 (2-acylglycerophosphoethanolamine, n-C16:0), EC 3.1.1.5
   H2O + 2-Acyl-sn-glycero-3-phosphoethanolamine (n-C16:0) ⇌ H+ + Palmitate + Glycerophosphoethanolamine  (cytosol)
   Genes: (peg.1705) or (peg.4631)

302. Lysophospholipase L2 (2-acylglycerophosphoglycerol, n-C16:0), EC 3.1.1.5
   H2O + 2-Acyl-sn-glycero-3-phosphoglycerol hexadecanoyl ⇌ H+ + Palmitate + Glycerophosphoglycerol  (cytosol)
   Genes: (peg.1705) or (peg.4631)

303. Lysophospholipase L2 (2-acylglycerophosphoglycerol, n-C16:1), EC 3.1.1.5
   H2O + 2-Acyl-sn-glycero-3-phosphoglycerol hexadec-9-enoyl ⇌ H+ + Glycerophosphoglycerol + hexadecenoate  (cytosol)
   Genes: (peg.1705) or (peg.4631)

304. Lysophospholipase L2 (2-acylglycerophosphoglycerol, n-C14:1), EC 3.1.1.5
   H2O + 2-Acyl-sn-glycero-3-phosphoglycerol tetradec-7-enoyl ⇌ H+ + Glycerophosphoglycerol + tetradecenoate  (cytosol)
   Genes: (peg.1705) or (peg.4631)

305. Lysophospholipase L1 (2-acylglycerophosphoglycerol, n-C14:1) (periplasm), EC 3.1.1.5
   H2O + 1-Acyl-sn-glycero-3-phosphoglycerol tetradec-7-enoyl ⇌ H+ + Glycerophosphoglycerol + tetradecenoate  (cytosol)
   Genes: (peg.1705) or (peg.4631)

306. Lysophospholipase L1 (2-acylglycerophosphoglycerol, n-C14:0) (periplasm), EC 3.1.1.5
   H2O + 1-Acyl-sn-glycero-3-phosphoglycerol tetradecanoyl ⇌ H+ + Glycerophosphoglycerol + Myristic acid  (cytosol)
   Genes: (peg.1705) or (peg.4631)

307. Lysophospholipase L1 (2-acylglycerophosphoglycerol, n-C18:0) (periplasm), EC 3.1.1.5
   H2O + 1-Acyl-sn-glycero-3-phosphoglycerol octadecanoyl ⇌ H+ + Glycerophosphoglycerol + ocdca_C18H35O2  (cytosol)
   Genes: (peg.1705) or (peg.4631)

308. Lysophospholipase L1 (2-acylglycerophosphoglycerol, n-C18:0) (periplasm), EC 3.1.1.5
   H2O + 1-Acyl-sn-glycero-3-phosphoglycerol octadecanoyl ⇌ H+ + ocdca + Glycerophosphoglycerol  (cytosol)
   Genes: (peg.1705) or (peg.4631)

309. fatty-acid--CoA ligase (octadecanoate), EC 6.2.1.3
   ATP + CoA + H+ + ocdca → PPi + AMP + strcoa  (cytosol)
   Genes: (peg.3183) or (peg.3379) or (peg.4397) or (peg.816)

310. Lysophospholipase L2 (2-acylglycerophosphoethanolamine, n-C18:0), EC 3.1.1.5
   H2O + 2-Acyl-sn-glycero-3-phosphoethanolamine (n-C18:0) ⇌ H+ + Glycerophosphoethanolamine + ocdca  (cytosol)
   Genes: (peg.1705) or (peg.4631)

311. Lysophospholipase L1 (2-acylglycerophosphoethanolamine, n-C14:0) (periplasm), EC 3.1.1.5
   H2O + 1-Acyl-sn-glycero-3-phosphoethanolamine tetradecanoyl ⇌ H+ + Glycerophosphoethanolamine + Myristic acid  (cytosol)
   Genes: (peg.1705) or (peg.4631)

312. Lysophospholipase L2 (2-acylglycerophosphoethanolamine, n-C14:0), EC 3.1.1.5
   H2O + 2-Acyl-sn-glycero-3-phosphoethanolamine tetradecanoyl ⇌ H+ + Glycerophosphoethanolamine + Myristic acid  (cytosol)
   Genes: (peg.1705) or (peg.4631)

313. fatty-acid--CoA ligase (tetradecanoate), EC 6.2.1.3
   ATP + CoA + H+ + Myristic acid → PPi + AMP + Myristoyl-CoA  (cytosol)
   Genes: (peg.3183) or (peg.3379) or (peg.4397) or (peg.816)

314. Lysophospholipase L2 (2-acylglycerophosphoglycerol, n-C14:0), EC 3.1.1.5
   H2O + 2-Acyl-sn-glycero-3-phosphoglycerol tetradecanoyl ⇌ H+ + Glycerophosphoglycerol + Myristic acid  (cytosol)
   Genes: (peg.1705) or (peg.4631)

315. Lysophospholipase L2 (2-acylglycerophosphoglycerol, n-C18:0), EC 3.1.1.5
   H2O + 2-Acyl-sn-glycero-3-phosphoglycerol octadecanoyl ⇌ H+ + ocdca + Glycerophosphoglycerol  (cytosol)
   Genes: (peg.1705) or (peg.4631)

316. Phospholipase A1 (phosphatidylglycerol, n-C18:0) (periplasm), EC 3.1.1.32
   H2O + Phosphatidylglycerol dioctadecanoyl ⇌ H+ + ocdca + 2-Acyl-sn-glycero-3-phosphoglycerol octadecanoyl  (cytosol)
   Genes: GAP FILLING

317. fatty-acid--CoA ligase (hexadecenoate), peroxisomal, EC 6.2.1.3
   ATP + CoA + H+ + hexadecenoate → PPi + AMP + Hexadecenoyl-CoA  (cytosol)
   Genes: (peg.3183) or (peg.3379) or (peg.4397) or (peg.816)

318. fatty-acid--CoA ligase (octadecenoate), EC 6.2.1.3
   ATP + CoA + H+ + octadecenoate → PPi + AMP + Octadecenoyl-CoA  (cytosol)
   Genes: (peg.3183) or (peg.3379) or (peg.4397) or (peg.816)

319. 4-methyl-3-oxo-hexanoyl-ACP:NADP+ oxidoreductase, EC 1.1.1.0
   NADPH + H+ + 4-methyl-3-oxo-hexanoyl-ACP ⇌ NADP + 4-methyl-3-hydroxy-hexanoyl-ACP  (cytosol)
   Genes: (peg.3308) or (peg.3659) or (peg.3896) or (peg.4503)

320. 4-methyl-3-hydroxy-hexanoyl-ACP hydro-lyase, EC 4.2.1.0
   4-methyl-3-hydroxy-hexanoyl-ACP ⇌ H2O + 4-methyl-trans-hex-2-enoyl-ACP  (cytosol)
   Genes: peg.5095

321. 4-methyl-trans-hex-2-enoyl-ACP:NAD+ oxidoreductase (A-specific), EC 1.3.1.0
   NADH + H+ + 4-methyl-trans-hex-2-enoyl-ACP → NAD + 4-methyl-hexanoyl-ACP  (cytosol)
   Genes: peg.1132

322. 4-methyl-hexanoyl-ACP:malonyl-[acyl-carrier-protein] C-acyltransferase (decarboxylating), EC 2.3.1.0
   H+ + Malonyl-acyl-carrierprotein- + 4-methyl-hexanoyl-ACP → CO2 + ACP + 6-methyl-3-oxo-octanoyl-ACP  (cytosol)
   Genes: peg.1089 and peg.1090

323. 6-methyl-3-oxo-octanoyl-ACP:NADP+ oxidoreductase, EC 1.1.1.0
   NADPH + H+ + 6-methyl-3-oxo-octanoyl-ACP ⇌ NADP + 6-methyl-3-hydroxy-octanoyl-ACP  (cytosol)
   Genes: (peg.3308) or (peg.3659) or (peg.3896) or (peg.4503)

324. 6-methyl-3-hydroxy-octanoyl-ACP hydro-lyase, EC 4.2.1.0
   6-methyl-3-hydroxy-octanoyl-ACP ⇌ H2O + 6-methyl-trans-oct-2-enoyl-ACP  (cytosol)
   Genes: peg.5095

325. 6-methyl-trans-oct-2-enoyl-ACP:NAD+ oxidoreductase (A-specific), EC 1.3.1.0
   NADH + H+ + 6-methyl-trans-oct-2-enoyl-ACP → NAD + 6-methyl-octanoyl-ACP  (cytosol)
   Genes: peg.1132

326. 6-methyl-octanoyl-ACP:malonyl-[acyl-carrier-protein] C-acyltransferase (decarboxylating), EC 2.3.1.0
   H+ + Malonyl-acyl-carrierprotein- + 6-methyl-octanoyl-ACP → CO2 + ACP + 8-methyl-3-oxo-decanoyl-ACP  (cytosol)
   Genes: peg.1089 and peg.1090

327. 8-methyl-3-oxo-decanoyl-ACP:NADP+ oxidoreductase, EC 1.1.1.0
   NADPH + H+ + 8-methyl-3-oxo-decanoyl-ACP ⇌ NADP + 8-methyl-3-hydroxy-decanoyl-ACP  (cytosol)
   Genes: (peg.3308) or (peg.3659) or (peg.3896) or (peg.4503)

328. 8-methyl-3-hydroxy-decanoyl-ACP hydro-lyase, EC 4.2.1.0
   8-methyl-3-hydroxy-decanoyl-ACP ⇌ H2O + 8-methyl-trans-dec-2-enoyl-ACP  (cytosol)
   Genes: peg.5095

329. 8-methyl-trans-dec-2-enoyl-ACP:NAD+ oxidoreductase (A-specific), EC 1.3.1.0
   NADH + H+ + 8-methyl-trans-dec-2-enoyl-ACP → NAD + 8-methyl-decanoyl-ACP  (cytosol)
   Genes: peg.1132

330. 8-methyl-decanoyl-ACP:malonyl-[acyl-carrier-protein] C-acyltransferase (decarboxylating), EC 2.3.1.0
   H+ + Malonyl-acyl-carrierprotein- + 8-methyl-decanoyl-ACP → CO2 + ACP + 10-methyl-3-oxo-dodecanoyl-ACP  (cytosol)
   Genes: peg.1089 and peg.1090

331. 10-methyl-3-oxo-dodecanoyl-ACP:NADP+ oxidoreductase, EC 1.1.1.0
   NADPH + H+ + 10-methyl-3-oxo-dodecanoyl-ACP ⇌ NADP + 10-methyl-3-hydroxy-dodecanoyl-ACP  (cytosol)
   Genes: (peg.3308) or (peg.3659) or (peg.3896) or (peg.4503)

332. 10-methyl-3-hydroxy-dodecanoyl-ACP hydro-lyase, EC 4.2.1.0
   10-methyl-3-hydroxy-dodecanoyl-ACP ⇌ H2O + 10-methyl-trans-dodec-2-enoyl-ACP  (cytosol)
   Genes: peg.5095

333. 10-methyl-trans-dodec-2-enoyl-ACP:NAD+ oxidoreductase (A-specific), EC 1.3.1.0
   NADH + H+ + 10-methyl-trans-dodec-2-enoyl-ACP → NAD + 10-methyl-dodecanoyl-ACP  (cytosol)
   Genes: peg.1132

334. 10-methyl-dodecanoyl-ACP:malonyl-[acyl-carrier-protein] C-acyltransferase (decarboxylating), EC 2.3.1.0
   H+ + Malonyl-acyl-carrierprotein- + 10-methyl-dodecanoyl-ACP → CO2 + ACP + 12-methyl-3-oxo-tetra-decanoyl-ACP  (cytosol)
   Genes: peg.1089 and peg.1090

335. 12-methyl-3-oxo-tetra-decanoyl-ACP:NADP+ oxidoreductase, EC 1.1.1.0
   NADPH + H+ + 12-methyl-3-oxo-tetra-decanoyl-ACP ⇌ NADP + 12-methyl-3-hydroxy-tetra-decanoyl-ACP  (cytosol)
   Genes: (peg.3308) or (peg.3659) or (peg.3896) or (peg.4503)

336. 12-methyl-3-hydroxy-tetra-decanoyl-ACP hydro-lyase, EC 4.2.1.0
   12-methyl-3-hydroxy-tetra-decanoyl-ACP ⇌ H2O + 12-methyl-trans-tetra-dec-2-enoyl-ACP  (cytosol)
   Genes: peg.5095

337. 12-methyl-trans-tetra-dec-2-enoyl-ACP:NAD+ oxidoreductase (A-specific), EC 1.3.1.0
   NADH + H+ + 12-methyl-trans-tetra-dec-2-enoyl-ACP → NAD + 12-methyl-tetra-decanoyl-ACP  (cytosol)
   Genes: peg.1132

338. 12-methyl-tetra-decanoyl-ACP:malonyl-[acyl-carrier-protein] C-acyltransferase (decarboxylating), EC 2.3.1.0
   H+ + Malonyl-acyl-carrierprotein- + 12-methyl-tetra-decanoyl-ACP → CO2 + ACP + 14-methyl-3-oxo-hexa-decanoyl-ACP  (cytosol)
   Genes: peg.1089 and peg.1090

339. 14-methyl-3-oxo-hexa-decanoyl-ACP:NADP+ oxidoreductase, EC 1.1.1.0
   NADPH + H+ + 14-methyl-3-oxo-hexa-decanoyl-ACP ⇌ NADP + 14-methyl-3-hydroxy-hexa-decanoyl-ACP  (cytosol)
   Genes: (peg.3308) or (peg.3659) or (peg.3896) or (peg.4503)

340. 14-methyl-3-hydroxy-hexa-decanoyl-ACP hydro-lyase, EC 4.2.1.0
   14-methyl-3-hydroxy-hexa-decanoyl-ACP ⇌ H2O + 14-methyl-trans-hexa-dec-2-enoyl-ACP  (cytosol)
   Genes: peg.5095

341. 14-methyl-trans-hexa-dec-2-enoyl-ACP:NAD+ oxidoreductase (A-specific), EC 1.3.1.0
   NADH + H+ + 14-methyl-trans-hexa-dec-2-enoyl-ACP → NAD + 14-methyl-hexa-decanoyl-ACP  (cytosol)
   Genes: peg.1132

342. palmitoyl-1-acylglycerol-3-phosphate O-acyltransferase, EC 2.3.1.51
   Palmitoyl-CoA + 1-hexadecanoyl-sn-glycerol 3-phosphate → CoA + 1,2-dihexadecanoyl-sn-glycerol 3-phosphate  (cytosol)
   Genes: (peg.201) or (peg.2059)

343. diacylglycerol kinase (n-C16:0), EC 2.7.1.107
   ATP + 1,2-Diacyl-sn-glycerol dihexadecanoyl ⇌ ADP + 1,2-dihexadecanoyl-sn-glycerol 3-phosphate  (cytosol)
   Genes: peg.4177

344. CDP-diacylglycerol synthetase (n-C16:0), EC 2.7.7.41
   CTP + 1,2-dihexadecanoyl-sn-glycerol 3-phosphate ⇌ PPi + CDP-1,2-dihexadecanoylglycerol  (cytosol)
   Genes: peg.3631